# Cardiolipin Biosynthesis CL(15:0/19:0/a-21:0/i-24:0) (SMP0662605)

Organism: Rattus norvegicus
Category: Metabolite Pathway / Metabolic
Propagated by homology from SMP0222089

## Description
Cardiolipin (CL) is an important component of the inner mitochondrial membrane where it constitutes about 20% of the total lipid composition. It is essential for the optimal function of numerous enzymes that are involved in mitochondrial energy metabolism (Wikipedia). Cardiolipin biosynthesis occurs mainly in the mitochondria, but there also exists an alternative synthesis route for CDP-diacylglycerol that takes place in the endoplasmic reticulum. This second route may supplement this pathway. All membrane-localized enzymes are coloured dark green in the image. First, dihydroxyacetone phosphate (or glycerone phosphate) from glycolysis is used by the cytosolic enzyme glycerol-3-phosphate dehydrogenase [NAD(+)] to synthesize sn-glycerol 3-phosphate. Second, the mitochondrial outer membrane enzyme glycerol-3-phosphate acyltransferase esterifies an acyl-group to the sn-1 position of sn-glycerol 3-phosphate to form 1-acyl-sn-glycerol 3-phosphate (lysophosphatidic acid or LPA). Third, the enzyme 1-acyl-sn-glycerol-3-phosphate acyltransferase converts LPA into phosphatidic acid (PA or 1,2-diacyl-sn-glycerol 3-phosphate) by esterifying an acyl-group to the sn-2 position of the glycerol backbone. PA is then transferred to the inner mitochondrial membrane to continue cardiolipin synthesis. Fourth, magnesium-dependent phosphatidate cytidylyltransferase catalyzes the conversion of PA into CDP-diacylglycerol. Fifth, CDP-diacylglycerol--glycerol-3-phosphate 3-phosphatidyltransferase synthesizes phosphatidylglycerophosphate (PGP). Sixth, phosphatidylglycerophosphatase and protein-tyrosine phosphatase dephosphorylates PGP to form phosphatidylglycerol (PG). Last, cardiolipin synthase catalyzes the synthesis of cardiolipin by transferring a phosphatidyl group from a second CDP-diacylglycerol to PG. It requires a divalent metal cation cofactor.

## References
PMID 15057822, PMID 22673903, PMID 15489334, PMID 15632090